# Tyrosine metabolism - Alteromonas macleodii Black Sea 11
KEGG pathway amk00350
Organism: Alteromonas macleodii Black Sea 11 (Prokaryotes > Bacteria > other Gammaproteobacteria > Alteromonas)
The steps and any description are KEGG's general ones. This genome's genes are matched to them by orthology.
Class: Metabolism > Amino acid metabolism

[Tyrosine degradation, tyrosine => homogentisate (module M00044, partly present)]
Step 1: L-Tyrosine <=> 3-(4-Hydroxyphenyl)pyruvate. L-Tyrosine + 2-Oxoglutarate <=> 3-(4-Hydroxyphenyl)pyruvate + L-Glutamate (R00734, EC 2.6.1.1, 2.6.1.9). Catalysed by aspartate aminotransferase: AMBLS11_10380; histidinol-phosphate aminotransferase: AMBLS11_10730, AMBLS11_11845, AMBLS11_15475.
Step 2: 3-(4-Hydroxyphenyl)pyruvate => Homogentisate. 3-(4-Hydroxyphenyl)pyruvate + Oxygen <=> Homogentisate + CO2 (R02521, EC 1.13.11.27). Catalysed by 4-hydroxyphenylpyruvate dioxygenase: AMBLS11_07070.
Step 3: Homogentisate => 4-Maleylacetoacetate. Homogentisate + Oxygen <=> 4-Maleylacetoacetate (R02519, EC 1.13.11.5). Catalysed by homogentisate 1,2-dioxygenase: AMBLS11_07075.
Step 4: 4-Maleylacetoacetate <=> 4-Fumarylacetoacetate (R03181, EC 5.2.1.2). Catalysed by maleylacetoacetate isomerase: AMBLS11_05260.
Step 5: 4-Fumarylacetoacetate => Acetoacetate + Fumarate. Acetoacetate + Fumarate <=> 4-Fumarylacetoacetate + H2O (R01364, EC 3.7.1.2). Catalysed by fumarylacetoacetate (FAA) hydrolase: AMBLS11_05255.

[Further reactions]
  Succinate semialdehyde => Succinate. Succinate semialdehyde + NAD+ + H2O <=> Succinate + NADH + H+ (R00713, EC 1.2.1.16). Catalysed by succinate-semialdehyde dehydrogenase / glutarate-semialdehyde dehydrogenase: AMBLS11_18295.
  Succinate semialdehyde => Succinate. Succinate semialdehyde + NADP+ + H2O <=> Succinate + NADPH + H+ (R00714, EC 1.2.1.16, 1.2.1.79). Catalysed by succinate-semialdehyde dehydrogenase / glutarate-semialdehyde dehydrogenase: AMBLS11_18295.
  3,4-Dihydroxyphenylethyleneglycol <=> 3,4-Dihydroxymandelaldehyde. 3,4-Dihydroxyphenylethyleneglycol + NAD+ <=> 3,4-Dihydroxymandelaldehyde + NADH + H+ (R04880, EC 1.1.1.1). Catalysed by S-(hydroxymethyl)glutathione dehydrogenase / alcohol dehydrogenase: AMBLS11_14350.
